Generated from BioCyc Pathway/Genome Database (SystemsBioinformatics/pub-data): fatty acid elongation -- saturated
Organism: an organism or community that the file does not name
16 reactions and 15 genes.
The model file names no subsystems; reactions are grouped by the subsystem or pathway that their identifiers have in BiGG, VMH, KEGG or MetaCyc, so a group may be only a fragment of its pathway.

1. ENOYL-ACP-REDUCT-NADPH-RXN-POLYMER-INST-Saturated-Fatty-Acyl-ACPs-C0-H0/NADP//NADPH/Crotonyl-ACPs/PROTON.78., EC 1.3.1.10, 1.3.1.39, 1.3.1.104, 2.3.1.85, 2.3.1.86
   NADPH + a (2E)-but-2-enoyl-[acp] + H+ → POLYMER-INST-Saturated-Fatty-Acyl-ACPs-C0-H0 + NADP+  (CCO-CYTOSOL)
   Genes: (BP0624) or (BP1002) or (BP3215) or (BP3246)

2. 3-OXOACYL-ACP-SYNTH-RXN-POLYMER-INST-Saturated-Fatty-Acyl-ACPs-C0-H0/MALONYL-ACP/PROTON//3-oxo-hexanoyl-ACPs/CARBON-DIOXIDE/ACP.104., EC 2.3.1.41, 2.3.1.85, 2.3.1.86, 2.3.1.179
   POLYMER-INST-Saturated-Fatty-Acyl-ACPs-C0-H0 + a malonyl-[acp] + H+ → a 3-oxohexanoyl-[acp] + CO2 + a soluble [acyl-carrier protein]  (CCO-CYTOSOL)
   Genes: (BP0624) or (BP2439) or (BP2443) or (BP3246)

3. ENOYL-ACP-REDUCT-NADPH-RXN-Arachidoyl-ACPs/NADP//NADPH/trans-delta2-arachidoyl-ACPs/PROTON.64., EC 1.3.1.10, 1.3.1.39, 1.3.1.104, 2.3.1.85, 2.3.1.86
   NADPH + a (2E)-icos-2-enoyl-[acp] + H+ → an arachidoyl-[acp] + NADP+  (CCO-CYTOSOL)
   Genes: (BP0624) or (BP1002) or (BP3215) or (BP3246)

4. 3-OXOACYL-ACP-SYNTH-RXN-Arachidoyl-ACPs/MALONYL-ACP/PROTON//3-oxo-behenoyl-ACPs/CARBON-DIOXIDE/ACP.75., EC 2.3.1.41, 2.3.1.85, 2.3.1.86, 2.3.1.179
   an arachidoyl-[acp] + a malonyl-[acp] + H+ → a 3-oxodocosanoyl-[acp] + CO2 + a soluble [acyl-carrier protein]  (CCO-CYTOSOL)
   Genes: (BP0624) or (BP2439) or (BP2443) or (BP3246)

5. ENOYL-ACP-REDUCT-NADH-RXN-POLYMER-INST-Saturated-Fatty-Acyl-ACPs-C0-H0/NAD//Crotonyl-ACPs/NADH/PROTON.76., EC 1.3.1.9
   a (2E)-but-2-enoyl-[acp] + NADH + H+ → POLYMER-INST-Saturated-Fatty-Acyl-ACPs-C0-H0 + NAD+  (CCO-CYTOSOL)

6. ENOYL-ACP-REDUCT-NADH-RXN-Hexanoyl-ACPs/NAD//Hex-2-enoyl-ACPs/NADH/PROTON.48., EC 1.3.1.9
   a (2E)-hex-2-enoyl-[acp] + NADH + H+ → a hexanoyl-[acp] + NAD+  (CCO-CYTOSOL)

7. ENOYL-ACP-REDUCT-NADH-RXN-Octanoyl-ACPs/NAD//2-Octenoyl-ACPs/NADH/PROTON.47., EC 1.3.1.9
   a (2E)-oct-2-enoyl-[acp] + NADH + H+ → an octanoyl-[acp] + NAD+  (CCO-CYTOSOL)

8. 3-OXOACYL-ACP-SYNTH-RXN-Octanoyl-ACPs/MALONYL-ACP/PROTON//POLYMER-INST-B-KETOACYL-ACP-C6-H12/CARBON-DIOXIDE/ACP.88., EC 2.3.1.41, 2.3.1.85, 2.3.1.86, 2.3.1.179
   an octanoyl-[acp] + a malonyl-[acp] + H+ → POLYMER-INST-B-KETOACYL-ACP-C6-H12 + CO2 + a soluble [acyl-carrier protein]  (CCO-CYTOSOL)
   Genes: (BP0624) or (BP2439) or (BP2443) or (BP3246)

9. 3-OXOACYL-ACP-REDUCT-RXN-Beta-hydroxydecanoyl-ACPs/NADP//POLYMER-INST-B-KETOACYL-ACP-C6-H12/NADPH/PROTON.80., EC 1.1.1.100, 2.3.1.85, 2.3.1.86
   POLYMER-INST-B-KETOACYL-ACP-C6-H12 + NADPH + H+ → a (3R)-3-hydroxydecanoyl-[acp] + NADP+  (CCO-CYTOSOL)
   Genes: (BP0859) or (BP2094) or (BP0466) or (BP0624) or (BP1128) or (BP1150) or (BP1672) or (BP1785) or (BP2441) or (BP2554) or (BP3246)

10. ENOYL-ACP-REDUCT-NADH-RXN-Decanoyl-ACPs/NAD//Trans-D2-decenoyl-ACPs/NADH/PROTON.54., EC 1.3.1.9
   a (2E)-dec-2-enoyl-[acp] + NADH + H+ → a decanoyl-[acp] + NAD+  (CCO-CYTOSOL)

11. ENOYL-ACP-REDUCT-NADH-RXN-Dodecanoyl-ACPs/NAD//Dodec-2-enoyl-ACPs/NADH/PROTON.52., EC 1.3.1.9
   a (2E)-dodec-2-enoyl-[acp] + NADH + H+ → a dodecanoyl-[acp] + NAD+  (CCO-CYTOSOL)

12. ENOYL-ACP-REDUCT-NADH-RXN-Myristoyl-ACPs/NAD//Tetradec-2-enoyl-ACPs/NADH/PROTON.54., EC 1.3.1.9
   a (2E)-tetradec-2-enoyl-[acp] + NADH + H+ → a myristoyl-[acp] + NAD+  (CCO-CYTOSOL)

13. ENOYL-ACP-REDUCT-NADH-RXN-Palmitoyl-ACPs/NAD//2-Hexadecenoyl-ACPs/NADH/PROTON.52., EC 1.3.1.9
   a (2E)-hexadec-2-enoyl-[acp] + NADH + H+ → a palmitoyl-[acp] + NAD+  (CCO-CYTOSOL)

14. ENOYL-ACP-REDUCT-NADH-RXN-Stearoyl-ACPs/NAD//Octadec-2-enoyl-ACPs/NADH/PROTON.52., EC 1.3.1.9
   a (2E)-octadec-2-enoyl-[acp] + NADH + H+ → a stearoyl-[acp] + NAD+  (CCO-CYTOSOL)

15. 3-OXOACYL-ACP-SYNTH-RXN-Stearoyl-ACPs/MALONYL-ACP/PROTON//3-oxo-arachidoyl-ACPs/CARBON-DIOXIDE/ACP.75., EC 2.3.1.41, 2.3.1.85, 2.3.1.86, 2.3.1.179
   a stearoyl-[acp] + a malonyl-[acp] + H+ → a 3-oxoicosanoyl-[acp] + CO2 + a soluble [acyl-carrier protein]  (CCO-CYTOSOL)
   Genes: (BP0624) or (BP2439) or (BP2443) or (BP3246)

16. ENOYL-ACP-REDUCT-NADH-RXN-Arachidoyl-ACPs/NAD//trans-delta2-arachidoyl-ACPs/NADH/PROTON.62., EC 1.3.1.9
   a (2E)-icos-2-enoyl-[acp] + NADH + H+ → an arachidoyl-[acp] + NAD+  (CCO-CYTOSOL)

Genes: BP0624, BP2439, BP2443, BP3246, BP1002, BP3215, BP0859, BP2094, BP0466, BP1128, BP1150, BP1672, BP1785, BP2441, BP2554